Transport, Inner Membrane in Fusobacterium nucleatum subsp animalis 7 1
Subsystem of EMBL GEMs Fusobacterium nucleatum subsp animalis 7 1, a genome-scale metabolic model of Fusobacterium nucleatum subsp animalis 7 1. It holds 87 reactions and 37 genes.
The model file names no subsystems; reactions are grouped by the subsystem or pathway that their identifiers have in BiGG, VMH, KEGG or MetaCyc, so a group may be only a fragment of its pathway.

1. 1,2 diacylglycerol transport via flipping (periplasm to cytoplasm, n-C16:1) (12DGR161tipp)
   1,2-Diacyl-sn-glycerol (dihexadec-9-enoyl, n-C16:1) [periplasm] → 1,2-Diacyl-sn-glycerol (dihexadec-9-enoyl, n-C16:1) [cytosol]

2. 2-Acyl-sn-glycero-3-phosphoethanolamine (n-C12:0) transporter via facilitated diffusion (periplasm) (2AGPE120tipp)
   2-Acyl-sn-glycero-3-phosphoethanolamine (n-C12:0) [periplasm] → 2-Acyl-sn-glycero-3-phosphoethanolamine (n-C12:0) [cytosol]

3. 2-Acyl-sn-glycero-3-phosphoethanolamine (n-C14:0) transporter via facilitated diffusion (periplasm) (2AGPE140tipp)
   2-Acyl-sn-glycero-3-phosphoethanolamine (n-C14:0) [periplasm] → 2-Acyl-sn-glycero-3-phosphoethanolamine (n-C14:0) [cytosol]

4. 2-Acyl-sn-glycero-3-phosphoethanolamine (n-C14:1) transporter via facilitated diffusion (periplasm) (2AGPE141tipp)
   2-Acyl-sn-glycero-3-phosphoethanolamine (n-C14:1) [periplasm] → 2-Acyl-sn-glycero-3-phosphoethanolamine (n-C14:1) [cytosol]

5. 2-Acyl-sn-glycero-3-phosphoethanolamine (n-C16:1) transporter via facilitated diffusion (periplasm) (2AGPE161tipp)
   2-Acyl-sn-glycero-3-phosphoethanolamine (n-C16:1) [periplasm] → 2-Acyl-sn-glycero-3-phosphoethanolamine (n-C16:1) [cytosol]

6. 2-Acyl-sn-glycero-3-phosphoethanolamine (n-C18:1) transporter via facilitated diffusion (periplasm) (2AGPE181tipp)
   2-Acyl-sn-glycero-3-phosphoethanolamine (n-C18:1) [periplasm] → 2-Acyl-sn-glycero-3-phosphoethanolamine (n-C18:1) [cytosol]

7. 2-Acyl-sn-glycero-3-phosphoglycerol (n-C12:0) transporter via facilitated diffusion (periplasm) (2AGPG120tipp)
   2-Acyl-sn-glycero-3-phosphoglycerol (n-C12:0) [periplasm] → 2-Acyl-sn-glycero-3-phosphoglycerol (n-C12:0) [cytosol]

8. 2-Acyl-sn-glycero-3-phosphoglycerol (n-C14:0) transporter via facilitated diffusion (periplasm) (2AGPG140tipp)
   2-Acyl-sn-glycero-3-phosphoglycerol (n-C14:0) [periplasm] → 2-Acyl-sn-glycero-3-phosphoglycerol (n-C14:0) [cytosol]

9. 2-Acyl-sn-glycero-3-phosphoglycerol (n-C14:1) transporter via facilitated diffusion (periplasm) (2AGPG141tipp)
   2-Acyl-sn-glycero-3-phosphoglycerol (n-C14:1) [periplasm] → 2-Acyl-sn-glycero-3-phosphoglycerol (n-C14:1) [cytosol]

10. 2-Acyl-sn-glycero-3-phosphoglycerol (n-C16:1) transporter via facilitated diffusion (periplasm) (2AGPG161tipp)
   2-Acyl-sn-glycero-3-phosphoglycerol (n-C16:1) [periplasm] → 2-Acyl-sn-glycero-3-phosphoglycerol (n-C16:1) [cytosol]

11. 2-Acyl-sn-glycero-3-phosphoglycerol (n-C18:0) transporter via facilitated diffusion (periplasm) (2AGPG180tipp)
   2-Acyl-sn-glycero-3-phosphoglycerol (n-C18:0) [periplasm] → 2-Acyl-sn-glycero-3-phosphoglycerol (n-C18:0) [cytosol]

12. 2-Acyl-sn-glycero-3-phosphoglycerol (n-C18:1) transporter via facilitated diffusion (periplasm) (2AGPG181tipp)
   2-Acyl-sn-glycero-3-phosphoglycerol (n-C18:1) [periplasm] → 2-Acyl-sn-glycero-3-phosphoglycerol (n-C18:1) [cytosol]

13. 2-oxobutanoate transport out via proton symport (periplasm) (2OBUTt2ipp)
   2-Oxobutanoate [cytosol] + H+ [cytosol] → H+ [periplasm] + 2-Oxobutanoate [periplasm]

14. H+/Isovalerate symport (periplasm) (3MBt2pp)
   H+ [periplasm] + 3-Methylbutanoic acid [periplasm] → H+ [cytosol] + 3-Methylbutanoic acid [cytosol]

15. Acetoacetate transport via proton symport  (periplasm) (ACACt2pp)
   Acetoacetate [periplasm] + H+ [periplasm] ⇌ Acetoacetate [cytosol] + H+ [cytosol]
   Genes: WP_008694348.1

16. N-Acetyl-D-glucosamine transport via PEP:Pyr PTS  (periplasm) (ACGAptspp)
   Phosphoenolpyruvate [cytosol] + N-Acetyl-D-glucosamine [periplasm] → N-Acetyl-D-glucosamine 6-phosphate [cytosol] + Pyruvate [cytosol]
   Genes: (WP_005910182.1 and WP_008701950.1) or (WP_005909124.1 and WP_005910182.1 and WP_016361510.1)

17. Adenine transport via proton symport (reversible) (periplasm) (ADEt2rpp)
   Adenine [periplasm] + H+ [periplasm] ⇌ Adenine [cytosol] + H+ [cytosol]
   Genes: WP_008700417.1

18. D-alanyl-D-alanine (DalaDala) transport via ABC system (periplasm) (ALAALAabcpp)
   ATP [cytosol] + H2O [cytosol] + D-Alanyl-D-alanine [periplasm] → ADP [cytosol] + D-Alanyl-D-alanine [cytosol] + H+ [cytosol] + Phosphate [cytosol]
   Genes: (WP_005905047.1 and WP_005909212.1 and WP_005909580.1 and WP_008700002.1 and WP_016361473.1) or (WP_005905047.1 and WP_005909580.1 and WP_008700001.1 and WP_008701985.1 and WP_008702043.1) or (WP_005905047.1 and WP_005909580.1 and WP_008700001.1 and WP_008701985.1 and WP_016361473.1)

19. L-alanine transport in via sodium symport (periplasm) (ALAt4pp)
   L-Alanine [periplasm] + Sodium [periplasm] → L-Alanine [cytosol] + Sodium [cytosol]
   Genes: WP_008702884.1

20. L-aspartate transport in via proton symport (periplasm) (ASPt2pp)
   L-Aspartate [periplasm] + H+ [periplasm] → L-Aspartate [cytosol] + H+ [cytosol]

21. Butyrate transport via proton symport, reversible (periplasm) (BUTt2rpp)
   Butyrate (n-C4:0) [periplasm] + H+ [periplasm] ⇌ Butyrate (n-C4:0) [cytosol] + H+ [cytosol]
   Genes: WP_008694348.1

22. L-Cysteinylglycine (Cys-Gly) transport via ABC system (periplasm) (CGLYabcpp)
   ATP [cytosol] + H2O [cytosol] + Cys-Gly [periplasm] → ADP [cytosol] + Cys-Gly [cytosol] + H+ [cytosol] + Phosphate [cytosol]
   Genes: (WP_005905047.1 and WP_005909212.1 and WP_005909580.1 and WP_008700002.1 and WP_016361473.1) or (WP_005905047.1 and WP_005909580.1 and WP_008700001.1 and WP_008701985.1 and WP_008702043.1) or (WP_005905047.1 and WP_005909580.1 and WP_008700001.1 and WP_008701985.1 and WP_016361473.1)

23. CO2 transporter via diffusion (periplasm) (CO2tpp)
   CO2 [periplasm] ⇌ CO2 [cytosol]
   Genes: none (spontaneous)

24. L-cysteine export via facilitated transport (CYStpp)
   L-Cysteine [cytosol] → L-Cysteine [periplasm]
   Genes: WP_008692664.1

25. M-diaminopimelic acid ABC transport (periplasm) (DAPabcpp)
   ATP [cytosol] + H2O [cytosol] + Meso-2,6-Diaminoheptanedioate [periplasm] → Meso-2,6-Diaminoheptanedioate [cytosol] + ADP [cytosol] + H+ [cytosol] + Phosphate [cytosol]

26. Ethanol reversible transport via diffusion (periplasm) (ETOHtrpp)
   Ethanol [periplasm] ⇌ Ethanol [cytosol]
   Genes: none (spontaneous)

27. Iron (II) transport via ABC system (GTP) (periplasm) (FE2Gabcpp)
   GTP [cytosol] + H2O [cytosol] + Fe2+ [periplasm] → Fe2+ [cytosol] + GDP [cytosol] + H+ [cytosol] + Phosphate [cytosol]
   Genes: WP_008702206.1

28. Iron (III) transport via ABC system (GTP) (periplasm) (FE3Gabcpp)
   GTP [cytosol] + H2O [cytosol] + Fe3+ [periplasm] → Fe3+ [cytosol] + GDP [cytosol] + H+ [cytosol] + Phosphate [cytosol]
   Genes: WP_008702206.1

29. Sn-glycerol-3-phosphocholine transport via ABC system (periplasm) (G3PCabcpp)
   ATP [cytosol] + H2O [cytosol] + Sn-Glycero-3-phosphocholine [periplasm] → ADP [cytosol] + Sn-Glycero-3-phosphocholine [cytosol] + H+ [cytosol] + Phosphate [cytosol]

30. Sn-glycerol-3-phosphoethanolamine transport via ABC system (periplasm) (G3PIabcpp)
   ATP [cytosol] + H2O [cytosol] + Sn-Glycero-3-phospho-1-inositol [periplasm] → ADP [cytosol] + Sn-Glycero-3-phospho-1-inositol [cytosol] + H+ [cytosol] + Phosphate [cytosol]

31. Sn-glycerol-3-phosphoserine transport via ABC system (periplasm) (G3PSabcpp)
   ATP [cytosol] + H2O [cytosol] + Glycerophosphoserine [periplasm] → ADP [cytosol] + Glycerophosphoserine [cytosol] + H+ [cytosol] + Phosphate [cytosol]

32. D-galactose transport via ABC system (periplasm) (GALabcpp), EC 3.6.3.17
   ATP [cytosol] + H2O [cytosol] + D-Galactose [periplasm] → ADP [cytosol] + D-Galactose [cytosol] + H+ [cytosol] + Phosphate [cytosol]
   Genes: WP_005908823.1 and WP_005908824.1 and WP_005908825.1

33. D-glucose transport via ABC system (periplasm) (GLCabcpp), EC 3.6.3.17
   ATP [cytosol] + H2O [cytosol] + D-Glucose [periplasm] → ADP [cytosol] + D-Glucose [cytosol] + H+ [cytosol] + Phosphate [cytosol]
   Genes: WP_005908823.1 and WP_005908824.1 and WP_005908825.1

34. D-gluconate transport via proton symport, reversible (periplasm) (GLCNt2rpp)
   D-Gluconate [periplasm] + H+ [periplasm] ⇌ D-Gluconate [cytosol] + H+ [cytosol]
   Genes: WP_008798472.1

35. D-glucose transport via PEP:Pyr PTS (periplasm) (GLCptspp)
   Phosphoenolpyruvate [cytosol] + D-Glucose [periplasm] → D-Glucose 6-phosphate [cytosol] + Pyruvate [cytosol]
   Genes: WP_005909124.1 and WP_005910182.1

36. 4-aminobutyrate/glutamate antiport (periplasm) (GLUABUTt7pp)
   4-Aminobutanoate [cytosol] + L-Glutamate [periplasm] ⇌ L-Glutamate [cytosol] + 4-Aminobutanoate [periplasm]
   Genes: WP_008700434.1

37. Na+/glutamate symport (periplasm) (GLUt4pp)
   L-Glutamate [periplasm] + Sodium [periplasm] → L-Glutamate [cytosol] + Sodium [cytosol]
   Genes: WP_005909289.1

38. Sn-Glycerol 3-phosphate transport via ABC system (periplasm) (GLYC3Pabcpp), EC 3.6.3.20
   ATP [cytosol] + H2O [cytosol] + Glycerol 3-phosphate [periplasm] → ADP [cytosol] + Glycerol 3-phosphate [cytosol] + H+ [cytosol] + Phosphate [cytosol]

39. Glycerol-3-phosphate : phosphate antiporter (periplasm) (GLYC3Pt6pp)
   Phosphate [cytosol] + Glycerol 3-phosphate [periplasm] → Glycerol 3-phosphate [cytosol] + Phosphate [periplasm]

40. Glycine transport in via sodium symport (periplasm) (GLYt4pp)
   Glycine [periplasm] + Sodium [periplasm] → Glycine [cytosol] + Sodium [cytosol]
   Genes: WP_008702884.1

41. H2O transport via diffusion (periplasm) (H2Otpp)
   H2O [periplasm] ⇌ H2O [cytosol]
   Genes: none (spontaneous)

42. Hexanoate transport via proton symport, reversible (periplasm) (HEXt2rpp)
   H+ [periplasm] + Hexanoate (n-C6:0) [periplasm] ⇌ H+ [cytosol] + Hexanoate (n-C6:0) [cytosol]
   Genes: WP_008694348.1

43. Indole transport via proton symport, irreversible (periplasm) (INDOLEt2pp)
   H+ [cytosol] + Indole [cytosol] → H+ [periplasm] + Indole [periplasm]
   Genes: WP_008691404.1

44. KDO(2)-lipid IV A transport via ABC system (periplasm) (K2L4Aabcpp)
   ATP [cytosol] + H2O [cytosol] + KDO(2)-lipid IV(A) [cytosol] → ADP [cytosol] + H+ [cytosol] + Phosphate [cytosol] + KDO(2)-lipid IV(A) [periplasm]
   Genes: WP_008700953.1 or WP_008701051.1

45. L-leucine reversible transport via proton symport (periplasm) (LEUt2rpp)
   H+ [periplasm] + L-Leucine [periplasm] ⇌ H+ [cytosol] + L-Leucine [cytosol]

46. L-lysine transport out via proton antiport (cytoplasm to periplasm) (LYSt3pp)
   L-Lysine [cytosol] + H+ [periplasm] → H+ [cytosol] + L-Lysine [periplasm]
   Genes: WP_008702354.1

47. Methanol reversible transport via diffusion (periplasm) (MEOHtrpp)
   Methanol [periplasm] ⇌ Methanol [cytosol]
   Genes: none (spontaneous)

48. Nitrate transport in via proton symport (periplasm) (NO3t2pp)
   H+ [periplasm] + Nitrate [periplasm] → H+ [cytosol] + Nitrate [cytosol]

49. Oxalate:Formate antiporter (periplasm) (OXFOt4pp)
   Formate [cytosol] + Oxalate [periplasm] ⇌ Oxalate [cytosol] + Formate [periplasm]

50. Phosphatidate transport via ABC system (n-C14:0, periplasm) (PA140abcpp)
   ATP [cytosol] + H2O [cytosol] + 1,2-ditetradecanoyl-sn-glycerol 3-phosphate [cytosol] → ADP [cytosol] + H+ [cytosol] + Phosphate [cytosol] + 1,2-ditetradecanoyl-sn-glycerol 3-phosphate [periplasm]
   Genes: WP_008700953.1 or WP_008701051.1

51. Phosphatidate transport via ABC system (n-C16:1, periplasm) (PA161abcpp)
   ATP [cytosol] + H2O [cytosol] + 1,2-dihexadec-9-enoyl-sn-glycerol 3-phosphate [cytosol] → ADP [cytosol] + H+ [cytosol] + Phosphate [cytosol] + 1,2-dihexadec-9-enoyl-sn-glycerol 3-phosphate [periplasm]
   Genes: WP_008700953.1 or WP_008701051.1

52. Phosphatidate transport via ABC system (n-C18:0, periplasm) (PA180abcpp)
   ATP [cytosol] + H2O [cytosol] + 1,2-dioctadecanoyl-sn-glycerol 3-phosphate [cytosol] → ADP [cytosol] + H+ [cytosol] + Phosphate [cytosol] + 1,2-dioctadecanoyl-sn-glycerol 3-phosphate [periplasm]
   Genes: WP_008700953.1 or WP_008701051.1

53. Phosphatidate transport via ABC system (n-C18:1, periplasm) (PA181abcpp)
   ATP [cytosol] + H2O [cytosol] + 1,2-dioctadec-11-enoyl-sn-glycerol 3-phosphate [cytosol] → ADP [cytosol] + H+ [cytosol] + Phosphate [cytosol] + 1,2-dioctadec-11-enoyl-sn-glycerol 3-phosphate [periplasm]
   Genes: WP_008700953.1 or WP_008701051.1

54. Phosphatidylethanolamine transport via ABC system (n-C12:0, periplasm) (PE120abcpp)
   ATP [cytosol] + H2O [cytosol] + Phosphatidylethanolamine (didodecanoyl, n-C12:0) [cytosol] → ADP [cytosol] + H+ [cytosol] + Phosphate [cytosol] + Phosphatidylethanolamine (didodecanoyl, n-C12:0) [periplasm]
   Genes: WP_008700953.1 or WP_008701051.1

55. Phosphatidylethanolamine transport via ABC system (n-C14:0, periplasm) (PE140abcpp)
   ATP [cytosol] + H2O [cytosol] + Phosphatidylethanolamine (ditetradecanoyl, n-C14:0) [cytosol] → ADP [cytosol] + H+ [cytosol] + Phosphate [cytosol] + Phosphatidylethanolamine (ditetradecanoyl, n-C14:0) [periplasm]
   Genes: WP_008700953.1 or WP_008701051.1

56. Phosphatidylethanolamine transport via ABC system (n-C14:1, periplasm) (PE141abcpp)
   ATP [cytosol] + H2O [cytosol] + Phosphatidylethanolamine (ditetradec-7-enoyl, n-C14:1) [cytosol] → ADP [cytosol] + H+ [cytosol] + Phosphate [cytosol] + Phosphatidylethanolamine (ditetradec-7-enoyl, n-C14:1) [periplasm]
   Genes: WP_008700953.1 or WP_008701051.1

57. Phosphatidylethanolamine transport via ABC system (n-C16:0, periplasm) (PE160abcpp)
   ATP [cytosol] + H2O [cytosol] + Phosphatidylethanolamine (dihexadecanoyl, n-C16:0) [cytosol] → ADP [cytosol] + H+ [cytosol] + Phosphate [cytosol] + Phosphatidylethanolamine (dihexadecanoyl, n-C16:0) [periplasm]
   Genes: WP_008700953.1 or WP_008701051.1

58. Phosphatidylethanolamine transport via ABC system (n-C16:1, periplasm) (PE161abcpp)
   ATP [cytosol] + H2O [cytosol] + Phosphatidylethanolamine (dihexadec-9enoyl, n-C16:1) [cytosol] → ADP [cytosol] + H+ [cytosol] + Phosphate [cytosol] + Phosphatidylethanolamine (dihexadec-9enoyl, n-C16:1) [periplasm]
   Genes: WP_008700953.1 or WP_008701051.1

59. Phosphatidylethanolamine transport via ABC system (n-C18:0, periplasm) (PE180abcpp)
   ATP [cytosol] + H2O [cytosol] + Phosphatidylethanolamine (dioctadecanoyl, n-C18:0) [cytosol] → ADP [cytosol] + H+ [cytosol] + Phosphate [cytosol] + Phosphatidylethanolamine (dioctadecanoyl, n-C18:0) [periplasm]
   Genes: WP_008700953.1 or WP_008701051.1

60. Phosphatidylethanolamine transport via ABC system (n-C18:1, periplasm) (PE181abcpp)
   ATP [cytosol] + H2O [cytosol] + Phosphatidylethanolamine (dioctadec-11-enoyl, n-C18:1) [cytosol] → ADP [cytosol] + H+ [cytosol] + Phosphate [cytosol] + Phosphatidylethanolamine (dioctadec-11-enoyl, n-C18:1) [periplasm]
   Genes: WP_008700953.1 or WP_008701051.1

61. Phosphatidylglycerol transport via ABC system (n-C12:0, periplasm) (PG120abcpp)
   ATP [cytosol] + H2O [cytosol] + Phosphatidylglycerol (didodecanoyl, n-C12:0) [cytosol] → ADP [cytosol] + H+ [cytosol] + Phosphate [cytosol] + Phosphatidylglycerol (didodecanoyl, n-C12:0) [periplasm]
   Genes: WP_008700953.1 or WP_008701051.1

62. Phosphatidylglycerol transport via ABC system (n-C14:0, periplasm) (PG140abcpp)
   ATP [cytosol] + H2O [cytosol] + Phosphatidylglycerol (ditetradecanoyl, n-C14:0) [cytosol] → ADP [cytosol] + H+ [cytosol] + Phosphate [cytosol] + Phosphatidylglycerol (ditetradecanoyl, n-C14:0) [periplasm]
   Genes: WP_008700953.1 or WP_008701051.1

63. Phosphatidylglycerol transport via ABC system (n-C14:1, periplasm) (PG141abcpp)
   ATP [cytosol] + H2O [cytosol] + Phosphatidylglycerol (ditetradec-7-enoyl, n-C14:1) [cytosol] → ADP [cytosol] + H+ [cytosol] + Phosphate [cytosol] + Phosphatidylglycerol (ditetradec-7-enoyl, n-C14:1) [periplasm]
   Genes: WP_008700953.1 or WP_008701051.1

64. Phosphatidylglycerol transport via ABC system (n-C16:0, periplasm) (PG160abcpp)
   ATP [cytosol] + H2O [cytosol] + Phosphatidylglycerol (dihexadecanoyl, n-C16:0) [cytosol] → ADP [cytosol] + H+ [cytosol] + Phosphate [cytosol] + Phosphatidylglycerol (dihexadecanoyl, n-C16:0) [periplasm]
   Genes: WP_008700953.1 or WP_008701051.1

65. Phosphatidylglycerol transport via ABC system (n-C16:1, periplasm) (PG161abcpp)
   ATP [cytosol] + H2O [cytosol] + Phosphatidylglycerol (dihexadec-9-enoyl, n-C16:1) [cytosol] → ADP [cytosol] + H+ [cytosol] + Phosphate [cytosol] + Phosphatidylglycerol (dihexadec-9-enoyl, n-C16:1) [periplasm]
   Genes: WP_008700953.1 or WP_008701051.1

66. Phosphatidylglycerol transport via ABC system (n-C18:0, periplasm) (PG180abcpp)
   ATP [cytosol] + H2O [cytosol] + Phosphatidylglycerol (dioctadecanoyl, n-C18:0) [cytosol] → ADP [cytosol] + H+ [cytosol] + Phosphate [cytosol] + Phosphatidylglycerol (dioctadecanoyl, n-C18:0) [periplasm]
   Genes: WP_008700953.1 or WP_008701051.1

67. Phosphatidylglycerol transport via ABC system (n-C18:1, periplasm) (PG181abcpp)
   ATP [cytosol] + H2O [cytosol] + Phosphatidylglycerol (dioctadec-11-enoyl, n-C18:1) [cytosol] → ADP [cytosol] + H+ [cytosol] + Phosphate [cytosol] + Phosphatidylglycerol (dioctadec-11-enoyl, n-C18:1) [periplasm]
   Genes: WP_008700953.1 or WP_008701051.1

68. Phosphatidylglycerophosphate transport via ABC system (n-C12:0, periplasm) (PGP120abcpp)
   ATP [cytosol] + H2O [cytosol] + Phosphatidylglycerophosphate (didodecanoyl, n-C12:0) [cytosol] → ADP [cytosol] + H+ [cytosol] + Phosphate [cytosol] + Phosphatidylglycerophosphate (didodecanoyl, n-C12:0) [periplasm]
   Genes: WP_008700953.1 or WP_008701051.1

69. Phosphatidylglycerophosphate transport via ABC system (n-C14:0, periplasm) (PGP140abcpp)
   ATP [cytosol] + H2O [cytosol] + Phosphatidylglycerophosphate (ditetradecanoyl, n-C14:0) [cytosol] → ADP [cytosol] + H+ [cytosol] + Phosphate [cytosol] + Phosphatidylglycerophosphate (ditetradecanoyl, n-C14:0) [periplasm]
   Genes: WP_008700953.1 or WP_008701051.1

70. Phosphatidylglycerophosphate transport via ABC system (n-C14:1, periplasm) (PGP141abcpp)
   ATP [cytosol] + H2O [cytosol] + Phosphatidylglycerophosphate (ditetradec-7-enoyl, n-C14:1) [cytosol] → ADP [cytosol] + H+ [cytosol] + Phosphate [cytosol] + Phosphatidylglycerophosphate (ditetradec-7-enoyl, n-C14:1) [periplasm]
   Genes: WP_008700953.1 or WP_008701051.1

71. Phosphatidylglycerophosphate transport via ABC system (n-C16:0, periplasm) (PGP160abcpp)
   ATP [cytosol] + H2O [cytosol] + Phosphatidylglycerophosphate (dihexadecanoyl, n-C16:0) [cytosol] → ADP [cytosol] + H+ [cytosol] + Phosphate [cytosol] + Phosphatidylglycerophosphate (dihexadecanoyl, n-C16:0) [periplasm]
   Genes: WP_008700953.1 or WP_008701051.1

72. Phosphatidylglycerophosphate transport via ABC system (n-C16:1, periplasm) (PGP161abcpp)
   ATP [cytosol] + H2O [cytosol] + Phosphatidylglycerophosphate (dihexadec-9-enoyl, n-C16:1) [cytosol] → ADP [cytosol] + H+ [cytosol] + Phosphate [cytosol] + Phosphatidylglycerophosphate (dihexadec-9-enoyl, n-C16:1) [periplasm]
   Genes: WP_008700953.1 or WP_008701051.1

73. Phosphatidylglycerophosphate transport via ABC system (n-C18:0, periplasm) (PGP180abcpp)
   ATP [cytosol] + H2O [cytosol] + Phosphatidylglycerophosphate (dioctadecanoyl, n-C18:0) [cytosol] → ADP [cytosol] + H+ [cytosol] + Phosphate [cytosol] + Phosphatidylglycerophosphate (dioctadecanoyl, n-C18:0) [periplasm]
   Genes: WP_008700953.1 or WP_008701051.1

74. Phosphatidylglycerophosphate transport via ABC system (n-C18:1, periplasm) (PGP181abcpp)
   ATP [cytosol] + H2O [cytosol] + Phosphatidylglycerophosphate (dioctadec-11-enoyl, n-C18:1) [cytosol] → ADP [cytosol] + H+ [cytosol] + Phosphate [cytosol] + Phosphatidylglycerophosphate (dioctadec-11-enoyl, n-C18:1) [periplasm]
   Genes: WP_008700953.1 or WP_008701051.1

75. Protoheme transport via ABC system (periplasm) (PHEMEabcpp), EC 3.6.3.41
   ATP [cytosol] + H2O [cytosol] + Protoheme [cytosol] → ADP [cytosol] + H+ [cytosol] + Phosphate [cytosol] + Protoheme [periplasm]
   Genes: WP_005909563.1 and WP_008700212.1 and WP_008702068.1

76. Pantothenate sodium symporter (periplasm) (PNTOt4pp)
   Sodium [periplasm] + (R)-Pantothenate [periplasm] → Sodium [cytosol] + (R)-Pantothenate [cytosol]
   Genes: WP_008700199.1

77. Inorganic diphosphatase (one proton translocation) (periplasm) (PPA_1pp), EC 3.6.1.1
   H2O [cytosol] + Diphosphate [cytosol] → 2 Phosphate [cytosol] + H+ [periplasm]
   Genes: WP_008702541.1

78. Na+/Propionate symporter (periplasm) (PPAt4pp)
   Sodium [periplasm] + Propionate (n-C3:0) [periplasm] → Sodium [cytosol] + Propionate (n-C3:0) [cytosol]
   Genes: WP_008701640.1

79. L-Prolinylglycine (Pro-Gly) transport via ABC system (periplasm) (PROGLYabcpp)
   ATP [cytosol] + H2O [cytosol] + L-Prolinylglycine [periplasm] → ADP [cytosol] + H+ [cytosol] + Phosphate [cytosol] + L-Prolinylglycine [cytosol]
   Genes: (WP_005905047.1 and WP_005909212.1 and WP_005909580.1 and WP_008700002.1 and WP_016361473.1) or (WP_005905047.1 and WP_005909580.1 and WP_008700001.1 and WP_008701985.1 and WP_008702043.1) or (WP_005905047.1 and WP_005909580.1 and WP_008700001.1 and WP_008701985.1 and WP_016361473.1)

80. Na+/Proline-L symporter (periplasm) (PROt4pp)
   Sodium [periplasm] + L-Proline [periplasm] → Sodium [cytosol] + L-Proline [cytosol]
   Genes: WP_008701640.1

81. Putrescine transport via ABC system (periplasm) (PTRCabcpp), EC 3.6.3.31
   ATP [cytosol] + H2O [cytosol] + Putrescine [periplasm] → ADP [cytosol] + H+ [cytosol] + Phosphate [cytosol] + Putrescine [cytosol]
   Genes: WP_008699886.1

82. D-ribose transport via ABC system (periplasm) (RIBabcpp), EC 3.6.3.17
   ATP [cytosol] + H2O [cytosol] + D-Ribose [periplasm] → ADP [cytosol] + H+ [cytosol] + Phosphate [cytosol] + D-Ribose [cytosol]
   Genes: WP_008702320.1

83. Toluene transport via diffusion (TOLtpp)
   Toluene [periplasm] ⇌ Toluene [cytosol]

84. Arginine/agmatine antiport (periplasm) (ARGAGMt7pp)
   Agmatine [cytosol] + L-Arginine [periplasm] ⇌ L-Arginine [cytosol] + Agmatine [periplasm]

85. L-arginine transport out via proton antiport (cytoplasm to periplasm) (ARGt3pp)
   L-Arginine [cytosol] + H+ [periplasm] → H+ [cytosol] + L-Arginine [periplasm]
   Genes: WP_008702354.1

86. Glutathione export via ABC system (cytoplasm to periplasm) (GTHRDabc2pp)
   ATP [cytosol] + Reduced glutathione [cytosol] + H2O [cytosol] → ADP [cytosol] + H+ [cytosol] + Phosphate [cytosol] + Reduced glutathione [periplasm]

87. Reduced glutathione via ABC system (periplasm) (GTHRDabcpp)
   ATP [cytosol] + H2O [cytosol] + Reduced glutathione [periplasm] → ADP [cytosol] + Reduced glutathione [cytosol] + H+ [cytosol] + Phosphate [cytosol]
   Genes: (WP_005905047.1 and WP_005909580.1 and WP_008700001.1 and WP_008701985.1) or (WP_005909580.1 and WP_005909692.1 and WP_008700001.1 and WP_016361472.1)